Propanoate metabolism in Prevotella bryantii C21a
Subsystem of AGORA2 Prevotella bryantii C21a, a genome-scale metabolic model of Prevotella bryantii C21a, version 2.01. It holds 8 reactions and 12 genes.
Reactions are grouped by the subsystem they have in other AGORA2 strains.

1. Acetoacetyl Coenzyme A:Acetate Coa-Transferase, EC 6.2.1.16
   Acetoacetate + ATP + CoA => Acetoacetyl-CoA + AMP + Diphosphate  (cytoplasm)
   Genes: unknown gene and (g.208709.CDS.407 or g.208709.CDS.73 or g.208709.CDS.223 or g.208709.CDS.1689 or g.208709.CDS.437 or g.208709.CDS.716)

2. 2-Methylisocitrate Dehydratase, EC 4.2.1.99
   (Z)-but-2-ene-1,2,3-tricarboxylate + H2O <=> (2S,3R)-3-hydroxybutane-1,2,3-tricarboxylate  (cytoplasm)
   Genes: g.208709.CDS.574

3. 3-Oxopropanoate:NADP+ oxidoreductase (decarboxylating, CoA-acetylating)
   CoA + 3-oxopropanoate + NADP+ <=> H+ + Malonyl-CoA + NADPH  (cytoplasm)
   Genes: g.208709.CDS.1501

4. Malonyl CoA pyruvate carboxytransferase
   Malonyl-CoA + Pyruvate <=> Acetyl-CoA + Oxaloacetate  (cytoplasm)
   Genes: g.208709.CDS.0

5. S 2 Methyl 3 oxopropanoyl CoA pyruvate carboxyltransferase
   (S)-methylmalonyl-CoA(5-) + Pyruvate <=> Oxaloacetate + Propanoyl-CoA  (cytoplasm)
   Genes: g.208709.CDS.0

6. Phosphate acetyltransferase, EC 2.3.1.8
   phosphate + Propanoyl-CoA => CoA + Propanoyl phosphate  (cytoplasm)
   Genes: g.208709.CDS.1603

7. Propionate kinase, EC 2.7.2.1
   ADP + Propanoyl phosphate <=> ATP + Propionate  (cytoplasm)
   Genes: g.208709.CDS.1817

8. 2-Oxobutanoate formate lyase, EC 2.3.1.54
   2-Oxobutanoate + CoA => Formate + Propanoyl-CoA  (cytoplasm)
   Genes: g.208709.CDS.77